One subsystem of EMBL GEMs Barnesiella intestinihominis YIT 11860, a genome-scale metabolic model of Barnesiella intestinihominis YIT 11860: 29 reactions and 13 genes.
The model file names no subsystems; reactions are grouped by the subsystem or pathway that their identifiers have in BiGG, VMH, KEGG or MetaCyc, so a group may be only a fragment of its pathway.

- Acetaldehyde [extracellular space] ⇌ Acetaldehyde [cytosol]. Acetaldehyde reversible transport, spontaneous (no gene).
- Benzoate [extracellular space] ⇌ Benzoate [cytosol]. Benzoate transport (diffusion), spontaneous (no gene).
- Choline [extracellular space] + H+ [extracellular space] ⇌ Choline [cytosol] + H+ [cytosol]. Choline transport via proton symport, no gene assigned.
- CO2 [extracellular space] ⇌ CO2 [cytosol]. CO2 transporter via diffusion, spontaneous (no gene).
- Deoxyadenosine [extracellular space] + H+ [extracellular space] → Deoxyadenosine [cytosol] + H+ [cytosol]. Deoxyadenosine transport in via proton symport, encoded by HMPREF9448_RS10725 [WP_040296173_1].
- Deoxycytidine [extracellular space] + H+ [extracellular space] → Deoxycytidine [cytosol] + H+ [cytosol]. Deoxycytidine transport in via proton symport, encoded by HMPREF9448_RS10725 [WP_040296173_1].
- Deoxyguanosine [extracellular space] + H+ [extracellular space] → Deoxyguanosine [cytosol] + H+ [cytosol]. Deoxyguanosine transport in via proton symport, encoded by HMPREF9448_RS10725 [WP_040296173_1].
- Deoxyinosine [extracellular space] + H+ [extracellular space] → Deoxyinosine [cytosol] + H+ [cytosol]. Deoxyinosine transport in via proton symport, encoded by HMPREF9448_RS10725 [WP_040296173_1].
- Deoxyuridine [extracellular space] + H+ [extracellular space] → Deoxyuridine [cytosol] + H+ [cytosol]. Deoxyuridine transport in via proton symport, encoded by HMPREF9448_RS10725 [WP_040296173_1].
- Ethanolamine [extracellular space] ⇌ Ethanolamine [cytosol]. Ethanolamine transport via diffusion  extracellular, no gene assigned.
- D-Glucose [extracellular space] + H+ [extracellular space] → D-Glucose [cytosol] + H+ [cytosol]. D-glucose transport in via proton symport, encoded by HMPREF9448_RS03110 [WP_008861135_1] or HMPREF9448_RS05370 [WP_040296073_1].
- D-Glyceraldehyde [extracellular space] ⇌ D-Glyceraldehyde [cytosol]. Glyceraldehyde facilitated diffusion, no gene assigned.
- Glycolate [extracellular space] + H+ [extracellular space] ⇌ Glycolate [cytosol] + H+ [cytosol]. Glycolate transport via proton symport, reversible, no gene assigned.
- Guanosine [extracellular space] + H+ [extracellular space] → Guanosine [cytosol] + H+ [cytosol]. Guanosine transport in via proton symport, encoded by HMPREF9448_RS10725 [WP_040296173_1].
- H2O [extracellular space] ⇌ H2O [cytosol]. H2O transport via diffusion, encoded by WP_008860840.1 (can also be spontaneous).
- Hydrogen sulfide [extracellular space] ⇌ Hydrogen sulfide [cytosol]. H2St, spontaneous (no gene).
- H+ [extracellular space] + Indole [extracellular space] ⇌ H+ [cytosol] + Indole [cytosol]. Indole transport via proton symport, reversible, no gene assigned.
- H+ [extracellular space] + Potassium [extracellular space] → H+ [cytosol] + Potassium [cytosol]. Potassium reversible transport  via proton symport, encoded by HMPREF9448_RS01830 [WP_008860875_1] or WP_008861778.1.
- H+ [extracellular space] + Lactose [extracellular space] ⇌ H+ [cytosol] + Lactose [cytosol]. Lactose transport via proton symport, no gene assigned.
- H+ [extracellular space] + Melibiose [extracellular space] → H+ [cytosol] + Melibiose [cytosol]. Melibiose transport in via symport, no gene assigned.
- Sodium [cytosol] + H+ [extracellular space] → H+ [cytosol] + Sodium [extracellular space]. Sodium proton antiporter  HNA is 11, encoded by HMPREF9448_RS02680 [WP_008861047_1] or nhaA [WP_008862040_1] or nhaC [WP_040296071_1].
- Ammonium [extracellular space] ⇌ Ammonium [cytosol]. Ammonia reversible transport, spontaneous (no gene).
- O2 [extracellular space] ⇌ O2 [cytosol]. O2 transport  diffusion, spontaneous (no gene).
- H+ [extracellular space] + Phosphate [extracellular space] ⇌ H+ [cytosol] + Phosphate [cytosol]. Phosphate reversible transport via symport, encoded by HMPREF9448_RS09370 [WP_008862326_1].
- 2 Sodium [extracellular space] + Sulfate [extracellular space] → 2 Sodium [cytosol] + Sulfate [cytosol]. SO4t4 2, encoded by HMPREF9448_RS13845 [WP_008863207_1].
- Spermidine [cytosol] + H+ [extracellular space] → H+ [cytosol] + Spermidine [extracellular space]. Spermidine transport out via proton antiport, encoded by HMPREF9448_RS12625 [WP_008862965_1].
- Urea [extracellular space] ⇌ Urea [cytosol]. Urea transport via facilitate diffusion, encoded by HMPREF9448_RS09485 [WP_040296208_1].
- H+ [extracellular space] + Uridine [extracellular space] → H+ [cytosol] + Uridine [cytosol]. Uridine transport in via proton symport, encoded by HMPREF9448_RS10725 [WP_040296173_1].
- H+ [extracellular space] + Xanthosine [extracellular space] ⇌ H+ [cytosol] + Xanthosine [cytosol]. Xanthosine transport in via proton symport, encoded by HMPREF9448_RS10725 [WP_040296173_1].

Subsystem: Transport, extracellular